chitin derivatives degradation in [Clostridium] innocuum
Subsystem of I46 (AGStecher/OMM12-Resource), a genome-scale metabolic model of [Clostridium] innocuum. It holds 5 reactions and 4 genes.

1. N-Acetyl-D-glucosamine-6-phosphate amidohydrolase (rxn01484_c0), EC 3.5.1.25, 3.5.1.80
   H2O + N-Acetyl-D-glucosamine 6-phosphate => Acetate + D-Glucosamine phosphate  (cytosol)
   Genes: QQR27269_1 or QQR28166_1

2. N-Acetyl-D-galactosamine 6-phosphate amidohydrolase (rxn03504_c0), EC 3.5.1.25, 3.5.1.80
   H2O + N-Acetyl-D-galactosamine 6-phosphate <=> Acetate + D-Galactosamine 6-phosphate  (cytosol)
   Genes: QQR27269_1 or QQR28166_1

3. D-glucosamine-6-phosphate aminohydrolase (ketol isomerizing) (rxn00552_c0), EC 3.5.99.6, 5.3.1.10
   H2O + D-Glucosamine phosphate => NH3 + D-fructose-6-phosphate  (cytosol)
   Genes: QQR27264_1

4. D-glucosamine-6-phosphate aminohydrolase (ketol isomerizing) (rxn15061_c0), EC 3.5.99.6, 5.3.1.10
   H2O + D-Glucosamine phosphate => NH3 + 6-O-phosphonato-beta-D-fructofuranose  (cytosol)
   Genes: QQR27264_1

5. N-Acetyl-D-glucosamine 1-phosphate 1,6-phosphomutase (rxn01505_c0), EC 5.4.2.3, 2.7.5.2
   N-Acetyl-D-glucosamine 6-phosphate <=> N-Acetyl-D-glucosamine1-phosphate  (cytosol)
   Genes: QQR25432_1